meh2_transposed_filled_constrained (YahyaFarooqi/AntiGEM): Nucleotides and nucleic acids
Organism: Bacillus subtilis subsp. subtilis str. 168
3 reactions and 5 genes.
The model file names no subsystems; reactions are grouped by the subsystem or pathway that their identifiers have in BiGG, VMH, KEGG or MetaCyc, so a group may be only a fragment of its pathway.

- ATP + N2-Formyl-N1-(5-phospho-D-ribosyl)glycinamide + L-Glutamine + H2O → ADP + 2-(Formamido)-N1-(5-phospho-D-ribosyl)acetamidine + L-Glutamate + 2 H+ + Phosphate in the cytosol. Phosphoribosylformylglycinamidine synthase (EC 6.3.5.3), encoded by purL and purQ and purS.
- ATP + 2-(Formamido)-N1-(5-phospho-D-ribosyl)acetamidine → ADP + 5-amino-1-(5-phospho-D-ribosyl)imidazole + H+ + Phosphate in the cytosol. Phosphoribosylaminoimidazole synthetase (EC 6.3.3.1), encoded by purM.
- ADP + DUDP → ATP + DUMP in the cytosol. Uridylate kinase (dUMP) (EC 2.7.4.13, 2.7.4.4, 2.7.4.9), encoded by tmk.

Genes: purM, purL, purQ, purS, tmk